Galactose metabolism in Escherichia coli KTE136
Subsystem of AGORA2 Escherichia coli KTE136, a genome-scale metabolic model of Escherichia coli KTE136, version 2.01. It holds 15 reactions and 23 genes.

1. galactose-6-phosphate isomerase (GAL6PI), EC 5.3.1.26
   6-Phospho-D-galactose ⇌ D-Tagatose 6-phosphate  (cytosol)
   Genes: A1YO_RS19185 or WP_000151734.1

2. Galactitol-1-phosphate dehydrogenase (GLTPD), EC 1.1.1.251
   Galactitol 1-phosphate + NAD+ ⇌ H+ + NADH + D-Tagatose 6-phosphate  (cytosol)
   Genes: (A1YO_RS09750 or WP_000844219.1) or (WP_000844219.1 or A1YO_RS09750)

3. galactonate dehydratase (GALCTND), EC 4.2.1.6
   D-Galactonate → 2-Dehydro-3-deoxy-D-galactonate + H2O  (cytosol)
   Genes: A1YO_RS01830 or A1YO_RS01830

4. 2-dehydro-3-deoxygalactonokinase (DDGALK), EC 2.7.1.58
   2-Dehydro-3-deoxy-D-galactonate + ATP → 2-Dehydro-3-deoxy-D-galactonate 6-phosphate + ADP + H+  (cytosol)
   Genes: A1YO_RS01820

5. 2-dehydro-3-deoxy-6-phosphogalactonate aldolase (DDPGALA), EC 4.1.2.21
   2-Dehydro-3-deoxy-D-galactonate 6-phosphate ⇌ Glyceraldehyde 3-phosphate + Pyruvate  (cytosol)
   Genes: A1YO_RS01825 or (WP_071524591.1 or A1YO_RS05120)

6. Tagatose-bisphosphate aldolase (TGBPA), EC 4.1.2.40
   D-Tagatose 1,6-biphosphate ⇌ Dihydroxyacetone phosphate + Glyceraldehyde 3-phosphate  (cytosol)
   Genes: A1YO_RS04725

7. galactitol-1-phosphate:NAD+ oxidoreductase (GTLPOR)
   Galactitol 1-phosphate + NAD+ ⇌ L-Tagatose 6-phosphate + NADH  (cytosol)
   Genes: WP_000844219.1 or A1YO_RS09750

8. 3-Ketolactose galactohydrolase (KLGH)
   3-Ketolactose + H2O ⇌ 3-Keto-beta-D-galactose + beta D-glucose  (cytosol)
   Genes: A1YO_RS17980

9. b-galactosidase (LACZ), EC 3.2.1.23
   H2O + Lactose → D-Galactose + D-glucose  (cytosol)
   Genes: A1YO_RS17980 or A1YO_RS17980

10. Galactokinase (GALK), EC 2.7.1.6
   ATP + D-Galactose → ADP + D-galactopyranose 1-phosphate + H+  (cytosol)
   Genes: WP_000053415.1 or A1YO_RS16155

11. Galactose-1-Phosphate Uridylyltransferase (GALT), EC 2.7.7.10, 2.7.7.64
   D-galactopyranose 1-phosphate + H+ + UTP ⇌ Diphosphate + UDP-D-galactose(2-)  (cytosol)
   Genes: A1YO_RS16150 or WP_000191530.1

12. UDPglucose 4-Epimerase (UDPG4E), EC 5.1.3.2
   UDPglucose ⇌ UDP-D-galactose(2-)  (cytosol)
   Genes: WP_001265438.1 or A1YO_RS09970 or A1YO_RS16145

13. UDPglucose-Hexose-1-Phosphate Uridylyltransferase (UGLT), EC 2.7.7.12
   D-galactopyranose 1-phosphate + UDPglucose ⇌ D-Glucose 1-phosphate + UDP-D-galactose(2-)  (cytosol)

14. UTP-Glucose-1-Phosphate Uridylyltransferase (GALU), EC 2.7.7.9
   D-Glucose 1-phosphate + H+ + UTP ⇌ Diphosphate + UDPglucose  (cytosol)
   Genes: WP_000718995.1 or A1YO_RS09975 or WP_001598539.1 or A1YO_RS13620

15. 1,4-Lactone hydroxyacylhydrolase (LHAH)
   1,4-Lactone + H2O ⇌ 4-Hydroxyacid + H+  (cytosol)
   Genes: WP_000635545.1

Genes: A1YO_RS01820, A1YO_RS01825, WP_071524591.1, A1YO_RS05120, A1YO_RS19185, WP_000151734.1, A1YO_RS01830, WP_000053415.1, A1YO_RS16155, A1YO_RS16150, WP_000191530.1, WP_000718995.1, A1YO_RS09975, WP_001598539.1, A1YO_RS13620, A1YO_RS09750, WP_000844219.1, A1YO_RS17980, WP_000635545.1, A1YO_RS04725, WP_001265438.1, A1YO_RS09970, A1YO_RS16145